Cardiolipin Biosynthesis CL(16:0/18:0/16:0/22:6(4Z,7Z,10Z,13Z,16Z,19Z)) (SMP0068558, PW069571)

Organism: Mus musculus
Category: Metabolic

Description
Cardiolipin (CL) is an important component of the inner mitochondrial membrane where it constitutes about 20% of the total lipid composition. It is essential for the optimal function of numerous enzymes that are involved in mitochondrial energy metabolism (Wikipedia). Cardiolipin biosynthesis occurs mainly in the mitochondria, but there also exists an alternative synthesis route for CDP-diacylglycerol that takes place in the endoplasmic reticulum. This second route may supplement this pathway. All membrane-localized enzymes are coloured dark green in the image. First, dihydroxyacetone phosphate (or glycerone phosphate) from glycolysis is used by the cytosolic enzyme glycerol-3-phosphate dehydrogenase [NAD(+)] to synthesize sn-glycerol 3-phosphate. Second, the mitochondrial outer membrane enzyme glycerol-3-phosphate acyltransferase esterifies an acyl-group to the sn-1 position of sn-glycerol 3-phosphate to form 1-acyl-sn-glycerol 3-phosphate (lysophosphatidic acid or LPA). Third, the enzyme 1-acyl-sn-glycerol-3-phosphate acyltransferase converts LPA into phosphatidic acid (PA or 1,2-diacyl-sn-glycerol 3-phosphate) by esterifying an acyl-group to the sn-2 position of the glycerol backbone. PA is then transferred to the inner mitochondrial membrane to continue cardiolipin synthesis. Fourth, magnesium-dependent phosphatidate cytidylyltransferase catalyzes the conversion of PA into CDP-diacylglycerol. Fifth, CDP-diacylglycerol--glycerol-3-phosphate 3-phosphatidyltransferase synthesizes phosphatidylglycerophosphate (PGP). Sixth, phosphatidylglycerophosphatase and protein-tyrosine phosphatase dephosphorylates PGP to form phosphatidylglycerol (PG). Last, cardiolipin synthase catalyzes the synthesis of cardiolipin by transferring a phosphatidyl group from a second CDP-diacylglycerol to PG. It requires a divalent metal cation cofactor.

Steps
1. NADH + Dihydroxyacetone phosphate + Hydrogen Ion => NAD + Glycerol 3-phosphate; catalyst: Glycerol-3-phosphate dehydrogenase [NAD(+)], cytoplasmic (Gpd1)
2. Palmityl-CoA + Glycerol 3-phosphate => Coenzyme A + LPA(16:0/0:0); catalyst: Glycerol-3-phosphate acyltransferase 1, mitochondrial (Gpam)
3. Stearoyl-CoA + LPA(16:0/0:0) => Coenzyme A + PA(16:0/18:0); catalyst: 1-acyl-sn-glycerol-3-phosphate acyltransferase epsilon (Agpat5)
4. Transport: PA(16:0/18:0) [Mitochondrial Outer Membrane] => PA(16:0/18:0) [Mitochondrial Inner Membrane]
5. Cytidine triphosphate + PA(16:0/18:0) => CDP-DG(16:0/18:0) + Pyrophosphate; catalyst: Phosphatidate cytidylyltransferase 2 (Cds2); EC 2.7.7.41
6. CDP-DG(16:0/18:0) + Glycerol 3-phosphate => Cytidine monophosphate + PGP(16:0/18:0); catalyst: CDP-diacylglycerol--glycerol-3-phosphate 3-phosphatidyltransferase, mitochondrial (Pgs1); EC 2.7.8.5
7. Water + PGP(16:0/18:0) => PG(16:0/18:0) + Phosphate; catalyst: Phosphatidylglycerophosphatase and protein-tyrosine phosphatase 1 (Ptpmt1)
8. CDP-DG(16:0/22:6(4Z,7Z,10Z,13Z,16Z,19Z)) + PG(16:0/18:0) => CL(16:0/18:0/16:0/22:6(4Z,7Z,10Z,13Z,16Z,19Z)) + Cytidine monophosphate; catalyst: Cardiolipin synthase (CMP-forming) (Crls1)

Linked pathways
Glycolysis via Dihydroxyacetone phosphate

Proteins
Glycerol-3-phosphate acyltransferase 1, mitochondrial (Gpam, Q61586); Phosphatidylglycerophosphatase and protein-tyrosine phosphatase 1 (Ptpmt1, Q66GT5); CDP-diacylglycerol--glycerol-3-phosphate 3-phosphatidyltransferase, mitochondrial (Pgs1, Q8BHF7); Phosphatidate cytidylyltransferase 2 (Cds2, Q99L43); 1-acyl-sn-glycerol-3-phosphate acyltransferase epsilon (Agpat5, Q9D1E8); Cardiolipin synthase (CMP-forming) (Crls1, Q80ZM8); Glycerol-3-phosphate dehydrogenase [NAD(+)], cytoplasmic (Gpd1, P13707)

Metabolites
CDP-DG(16:0/18:0); CDP-DG(16:0/22:6(4Z,7Z,10Z,13Z,16Z,19Z)); CL(16:0/18:0/16:0/22:6(4Z,7Z,10Z,13Z,16Z,19Z)); Coenzyme A; Cytidine monophosphate; Cytidine triphosphate; Dihydroxyacetone phosphate; Glycerol 3-phosphate; Hydrogen Ion; LPA(16:0/0:0); NAD; NADH; PA(16:0/18:0); PG(16:0/18:0); PGP(16:0/18:0); Palmityl-CoA; Phosphate; Pyrophosphate; Stearoyl-CoA; Water